KBase model GCF_000021985.1: Lipopolysaccharide Biosynthesis / Recycling
Organism: Thioalkalivibrio sulfidiphilus HL-EbGr7
10 reactions.
The model file names no subsystems; reactions are grouped by the subsystem or pathway that their identifiers have in BiGG, VMH, KEGG or MetaCyc, so a group may be only a fragment of its pathway.

- ATP + heptosyl-heptosyl-kdo2-lipidA => ADP + 4 H+ + phospho-heptosyl-heptosyl-kdo2-lipidA in the cytosol. LPS heptose kinase I (LPS core synthesis), no gene assigned.
- ADP-L-glycero-D-manno-heptose + phospho-heptosyl-heptosyl-kdo2-lipidA => ADP + heptosyl-phospho-heptosyl-heptosyl-kdo2-lipidA in the cytosol. heptosyltransferase III (LPS core synthesis), no gene assigned.
- ATP + heptosyl-phospho-heptosyl-heptosyl-kdo2-lipidA => ADP + H+ + phospho-heptosyl-phospho-heptosyl-heptosyl-kdo2-lipidA in the cytosol. LPS heptose kinase II (LPS core synthesis), no gene assigned.
- CMP-KDO + phospho-heptosyl-phospho-heptosyl-heptosyl-kdo2-lipidA => CMP + H+ + kdo-phospho-heptosyl-phospho-heptosyl-heptosyl-kdo2-lipidA in the cytosol. 3-deoxy-D-manno-octulosonic acid transferase III (LPS core biosynthesis), no gene assigned.
- 4 H+ + dTDP-rhamnose + kdo-phospho-heptosyl-phospho-heptosyl-heptosyl-kdo2-lipidA => dTDP + inner core oligosaccharide lipid A in the cytosol. rhamnosyltransferase I (LPS core biosynthesis), no gene assigned.
- UDP-glucose + inner core oligosaccharide lipid A => UDP + 4 H+ + glucosyl-inner core oligosaccharide lipid A in the cytosol. glucosyltransferase I (LPS core synthesis), no gene assigned.
- UDP-glucose + glucosyl-inner core oligosaccharide lipid A => UDP + galactosyl-glucosyl-inner core oligosaccharide lipid A in the cytosol. galactosyltransferase I (LPS core synthesis), no gene assigned.
- UDP-glucose + galactosyl-glucosyl-inner core oligosaccharide lipid A => UDP + glucosyl-galactosyl-glucosyl-inner core oligosaccharide lipid A in the cytosol. glucosyltransferase II (LPS core synthesis), no gene assigned.
- UDP-glucose + glucosyl-galactosyl-glucosyl-inner core oligosaccharide lipid A => UDP + glucosyl-glucosyl-galactosyl-glucosyl-inner core oligosaccharide lipid A in the cytosol. glucosyltransferase III (LPS core synthesis), no gene assigned.
- ADP-L-glycero-D-manno-heptose + glucosyl-glucosyl-galactosyl-glucosyl-inner core oligosaccharide lipid A => ADP + core oligosaccharide lipid A in the cytosol. heptosyltransferase IV (LPS core synthesis), no gene assigned.